TRANSPORT, EXTRACELLULAR in an organism or community that the file does not name (part 3 of 6)
Subsystem of reduced_model_S34 (LewisLabUCSD/iCHO3K), a genome-scale metabolic model of an organism or community that the file does not name. It holds 907 reactions and 182 genes.

301. Y+LAT2 Utilized transport (r1961)
   l-citrulline [cytosol] + l-leucine [extracellular space] + sodium [extracellular space] -> l-leucine [cytosol] + sodium [cytosol] + l-citrulline [extracellular space]
   Genes: Slc7a6 and Slc3a2

302. Amino Acid-Polyamine-Organocation (APC) TCDB:2.A.3.8.15 (r2068)
   l-valine [cytosol] + l-citrulline [extracellular space] -> l-citrulline [cytosol] + l-valine [extracellular space]
   Genes: (Slc7a6 or Slc7a9) and Slc3a2

303. Y+LAT2 Utilized transport (r1966)
   l-citrulline [cytosol] + sodium [extracellular space] + l-proline [extracellular space] -> l-proline [cytosol] + sodium [cytosol] + l-citrulline [extracellular space]
   Genes: Slc7a6 and Slc3a2

304. Amino Acid-Polyamine-Organocation (APC) TCDB:2.A.3.8.15 (r2069)
   l-threonine [cytosol] + l-citrulline [extracellular space] -> l-citrulline [cytosol] + l-threonine [extracellular space]
   Genes: (Slc7a6 or Slc7a9) and Slc3a2

305. Y+LAT2 Utilized transport (r1976)
   l-citrulline [cytosol] + sodium [extracellular space] + l-valine [extracellular space] -> l-valine [cytosol] + sodium [cytosol] + l-citrulline [extracellular space]
   Genes: Slc7a6 and Slc3a2

306. Amino Acid-Polyamine-Organocation (APC) TCDB:2.A.3.8.15 (r2070)
   l-homoserine [cytosol] + l-citrulline [extracellular space] -> l-citrulline [cytosol] + l-homoserine [extracellular space]
   Genes: (Slc7a6 or Slc7a9) and Slc3a2

307. Y+LAT2 Utilized transport (r1981)
   l-citrulline [cytosol] + sodium [extracellular space] + l-threonine [extracellular space] -> l-threonine [cytosol] + sodium [cytosol] + l-citrulline [extracellular space]
   Genes: Slc7a6 and Slc3a2

308. Amino Acid-Polyamine-Organocation (APC) TCDB:2.A.3.8.15 (r2071)
   l-isoleucine [cytosol] + l-citrulline [extracellular space] -> l-citrulline [cytosol] + l-isoleucine [extracellular space]
   Genes: (Slc7a6 or Slc7a9) and Slc3a2

309. Y+LAT2 Utilized transport (r1986)
   l-citrulline [cytosol] + sodium [extracellular space] + l-homoserine [extracellular space] -> l-homoserine [cytosol] + sodium [cytosol] + l-citrulline [extracellular space]
   Genes: Slc7a6 and Slc3a2

310. Amino Acid-Polyamine-Organocation (APC) TCDB:2.A.3.8.1 (r1556)
   l-homoserine [cytosol] + glycine [extracellular space] <-> glycine [cytosol] + l-homoserine [extracellular space]
   Genes: Slc7a5

311. Amino Acid-Polyamine-Organocation (APC) TCDB:2.A.3.8.1 (r1544)
   l-glutamine [cytosol] + glycine [extracellular space] <-> glycine [cytosol] + l-glutamine [extracellular space]
   Genes: Slc7a5

312. L-cysteine/L-glutamine Na-dependent exchange (Gln-L in) (GLNCYSNaEx)
   l-cysteine [cytosol] + sodium [extracellular space] + l-glutamine [extracellular space] -> l-glutamine [cytosol] + l-cysteine [extracellular space] + sodium [cytosol]
   Genes: Slc1a5

313. L-cysteine/L-glutamine Na-dependent exchange (Cys-L in) (CYSGLNNaEx)
   l-glutamine [cytosol] + l-cysteine [extracellular space] + sodium [extracellular space] -> l-cysteine [cytosol] + sodium [cytosol] + l-glutamine [extracellular space]
   Genes: Slc1a5

314. L-serine/L-cysteine Na-dependent exchange (Ser-L in) (SERCYSNaEx)
   l-cysteine [cytosol] + sodium [extracellular space] + l-serine [extracellular space] -> l-serine [cytosol] + l-cysteine [extracellular space] + sodium [cytosol]
   Genes: Slc1a5

315. L-serine/L-cysteine Na-dependent exchange (Cys-L in) (CYSSERNaEx)
   l-serine [cytosol] + l-cysteine [extracellular space] + sodium [extracellular space] -> l-cysteine [cytosol] + sodium [cytosol] + l-serine [extracellular space]
   Genes: Slc1a5

316. L-cysteine/L-threonine Na-dependent exchange (Thr-L in) (THRCYSNaEx)
   l-cysteine [cytosol] + sodium [extracellular space] + l-threonine [extracellular space] -> l-threonine [cytosol] + l-cysteine [extracellular space] + sodium [cytosol]
   Genes: Slc1a5

317. L-cysteine/L-threonine Na-dependent exchange (Cys-L in) (CYSTHRNaEx)
   l-threonine [cytosol] + l-cysteine [extracellular space] + sodium [extracellular space] -> l-cysteine [cytosol] + sodium [cytosol] + l-threonine [extracellular space]
   Genes: Slc1a5

318. Amino Acid-Polyamine-Organocation (APC) TCDB:2.A.3.8.1 (r1589)
   l-cysteine [cytosol] + l-serine [extracellular space] <-> l-serine [cytosol] + l-cysteine [extracellular space]
   Genes: Slc7a5

319. Amino Acid-Polyamine-Organocation (APC) TCDB:2.A.3.8.1 (r1610)
   l-cysteine [cytosol] + l-tryptophan [extracellular space] <-> l-tryptophan [cytosol] + l-cysteine [extracellular space]
   Genes: Slc7a5

320. Amino Acid-Polyamine-Organocation (Apc) Tcdb:2.A.3.8.1 (r1619)
   l-cysteine [cytosol] + l-phenylalanine [extracellular space] <-> l-phenylalanine [cytosol] + l-cysteine [extracellular space]
   Genes: Slc7a5

321. Amino Acid-Polyamine-Organocation (APC) TCDB:2.A.3.8.1 (r1627)
   l-cysteine [cytosol] + l-tyrosine [extracellular space] <-> l-tyrosine [cytosol] + l-cysteine [extracellular space]
   Genes: Slc7a5

322. Amino Acid-Polyamine-Organocation (APC) TCDB:2.A.3.8.1 (r1635)
   l-leucine [cytosol] + l-cysteine [extracellular space] <-> l-cysteine [cytosol] + l-leucine [extracellular space]
   Genes: Slc7a5 and Slc3a2

323. Amino Acid-Polyamine-Organocation (APC) TCDB:2.A.3.8.1 (r1636)
   l-proline [cytosol] + l-cysteine [extracellular space] <-> l-cysteine [cytosol] + l-proline [extracellular space]
   Genes: Slc7a5 and Slc3a2

324. Amino Acid-Polyamine-Organocation (APC) TCDB:2.A.3.8.1 (r1638)
   l-valine [cytosol] + l-cysteine [extracellular space] <-> l-cysteine [cytosol] + l-valine [extracellular space]
   Genes: Slc7a5 and Slc3a2

325. Amino Acid-Polyamine-Organocation (APC) TCDB:2.A.3.8.1 (r1639)
   l-threonine [cytosol] + l-cysteine [extracellular space] <-> l-cysteine [cytosol] + l-threonine [extracellular space]
   Genes: Slc7a5 and Slc3a2

326. Amino Acid-Polyamine-Organocation (APC) TCDB:2.A.3.8.1 (r1640)
   l-homoserine [cytosol] + l-cysteine [extracellular space] <-> l-cysteine [cytosol] + l-homoserine [extracellular space]
   Genes: Slc7a5 and Slc3a2

327. Amino Acid-Polyamine-Organocation (APC) TCDB:2.A.3.8.1 (r1641)
   l-isoleucine [cytosol] + l-cysteine [extracellular space] <-> l-cysteine [cytosol] + l-isoleucine [extracellular space]
   Genes: Slc7a5 and Slc3a2

328. Y+LAT2 Utilized transport (r1679)
   l-cysteine [cytosol] + glycine [extracellular space] + sodium [extracellular space] -> glycine [cytosol] + l-cysteine [extracellular space] + sodium [cytosol]
   Genes: Slc7a6 and Slc3a2

329. Y+LAT2 Utilized transport (r1792)
   glycine [cytosol] + l-cysteine [extracellular space] + sodium [extracellular space] -> l-cysteine [cytosol] + glycine [extracellular space] + sodium [cytosol]
   Genes: Slc7a6 and Slc3a2

330. Y+LAT2 Utilized transport (r1739)
   l-cysteine [cytosol] + sodium [extracellular space] + l-methionine [extracellular space] -> l-methionine [cytosol] + l-cysteine [extracellular space] + sodium [cytosol]
   Genes: Slc7a6 and Slc3a2

331. Y+LAT2 Utilized transport (r1796)
   l-methionine [cytosol] + l-cysteine [extracellular space] + sodium [extracellular space] -> l-cysteine [cytosol] + sodium [cytosol] + l-methionine [extracellular space]
   Genes: Slc7a6 and Slc3a2

332. Y+LAT2 Utilized transport (r1754)
   l-cysteine [cytosol] + sodium [extracellular space] + l-tryptophan [extracellular space] -> l-tryptophan [cytosol] + l-cysteine [extracellular space] + sodium [cytosol]
   Genes: Slc7a6 and Slc3a2

333. Y+LAT2 Utilized transport (r1797)
   l-tryptophan [cytosol] + l-cysteine [extracellular space] + sodium [extracellular space] -> l-cysteine [cytosol] + sodium [cytosol] + l-tryptophan [extracellular space]
   Genes: Slc7a6 and Slc3a2

334. Y+LAT2 Utilized transport (r1769)
   l-cysteine [cytosol] + sodium [extracellular space] + l-phenylalanine [extracellular space] -> l-phenylalanine [cytosol] + l-cysteine [extracellular space] + sodium [cytosol]
   Genes: Slc7a6 and Slc3a2

335. Y+LAT2 Utilized transport (r1798)
   l-phenylalanine [cytosol] + l-cysteine [extracellular space] + sodium [extracellular space] -> l-cysteine [cytosol] + sodium [cytosol] + l-phenylalanine [extracellular space]
   Genes: Slc7a6 and Slc3a2

336. Y+LAT2 Utilized transport (r1784)
   l-cysteine [cytosol] + sodium [extracellular space] + l-tyrosine [extracellular space] -> l-tyrosine [cytosol] + l-cysteine [extracellular space] + sodium [cytosol]
   Genes: Slc7a6 and Slc3a2

337. Y+LAT2 Utilized transport (r1799)
   l-tyrosine [cytosol] + l-cysteine [extracellular space] + sodium [extracellular space] -> l-cysteine [cytosol] + sodium [cytosol] + l-tyrosine [extracellular space]
   Genes: Slc7a6 and Slc3a2

338. Y+LAT2 Utilized transport (r1815)
   l-cysteine [cytosol] + l-leucine [extracellular space] + sodium [extracellular space] -> l-leucine [cytosol] + l-cysteine [extracellular space] + sodium [cytosol]
   Genes: Slc7a6 and Slc3a2

339. Y+LAT2 Utilized transport (r1800)
   l-leucine [cytosol] + l-cysteine [extracellular space] + sodium [extracellular space] -> l-cysteine [cytosol] + l-leucine [extracellular space] + sodium [cytosol]
   Genes: Slc7a6 and Slc3a2

340. Y+LAT2 Utilized transport (r1830)
   l-cysteine [cytosol] + sodium [extracellular space] + l-proline [extracellular space] -> l-proline [cytosol] + l-cysteine [extracellular space] + sodium [cytosol]
   Genes: Slc7a6 and Slc3a2

341. Y+LAT2 Utilized transport (r1801)
   l-proline [cytosol] + l-cysteine [extracellular space] + sodium [extracellular space] -> l-cysteine [cytosol] + sodium [cytosol] + l-proline [extracellular space]
   Genes: Slc7a6 and Slc3a2

342. Y+LAT2 Utilized transport (r1860)
   l-cysteine [cytosol] + sodium [extracellular space] + l-valine [extracellular space] -> l-valine [cytosol] + l-cysteine [extracellular space] + sodium [cytosol]
   Genes: Slc7a6 and Slc3a2

343. Y+LAT2 Utilized transport (r1803)
   l-valine [cytosol] + l-cysteine [extracellular space] + sodium [extracellular space] -> l-cysteine [cytosol] + sodium [cytosol] + l-valine [extracellular space]
   Genes: Slc7a6 and Slc3a2

344. Y+LAT2 Utilized transport (r1890)
   l-cysteine [cytosol] + sodium [extracellular space] + l-homoserine [extracellular space] -> l-homoserine [cytosol] + l-cysteine [extracellular space] + sodium [cytosol]
   Genes: Slc7a6 and Slc3a2

345. Y+LAT2 Utilized transport (r1805)
   l-homoserine [cytosol] + l-cysteine [extracellular space] + sodium [extracellular space] -> l-cysteine [cytosol] + sodium [cytosol] + l-homoserine [extracellular space]
   Genes: Slc7a6 and Slc3a2

346. Y+LAT2 Utilized transport (r1905)
   l-cysteine [cytosol] + sodium [extracellular space] + l-isoleucine [extracellular space] -> l-isoleucine [cytosol] + l-cysteine [extracellular space] + sodium [cytosol]
   Genes: Slc7a6 and Slc3a2

347. Y+LAT2 Utilized transport (r1806)
   l-isoleucine [cytosol] + l-cysteine [extracellular space] + sodium [extracellular space] -> l-cysteine [cytosol] + sodium [cytosol] + l-isoleucine [extracellular space]
   Genes: Slc7a6 and Slc3a2

348. Amino Acid-Polyamine-Organocation (APC) TCDB:2.A.3.8.15 (r2000)
   l-cysteine [cytosol] + l-lysinium(1+) [extracellular space] -> l-lysinium(1+) [cytosol] + l-cysteine [extracellular space]
   Genes: (Slc7a6 or Slc7a9) and Slc3a2

349. Y+LAT2 Utilized transport (r1952)
   l-lysinium(1+) [cytosol] + l-cysteine [extracellular space] + sodium [extracellular space] -> l-cysteine [cytosol] + sodium [cytosol] + l-lysinium(1+) [extracellular space]
   Genes: Slc7a6 and Slc3a2

350. Amino Acid-Polyamine-Organocation (APC) TCDB:2.A.3.8.15 (r2032)
   ornithine [extracellular space] + l-cysteine [cytosol] -> ornithine [cytosol] + l-cysteine [extracellular space]
   Genes: (Slc7a6 or Slc7a9) and Slc3a2

351. Y+LAT2 Utilized transport (r1954)
   ornithine [cytosol] + l-cysteine [extracellular space] + sodium [extracellular space] -> ornithine [extracellular space] + l-cysteine [cytosol] + sodium [cytosol]
   Genes: Slc7a6 and Slc3a2

352. Amino Acid-Polyamine-Organocation (APC) TCDB:2.A.3.8.15 (r2048)
   l-cysteine [cytosol] + l-histidine [extracellular space] -> l-histidine [cytosol] + l-cysteine [extracellular space]
   Genes: (Slc7a6 or Slc7a9) and Slc3a2

353. Y+LAT2 Utilized transport (r1955)
   l-histidine [cytosol] + l-cysteine [extracellular space] + sodium [extracellular space] -> l-cysteine [cytosol] + sodium [cytosol] + l-histidine [extracellular space]
   Genes: Slc7a6 and Slc3a2

354. Transport of L-Histidine by Y+ Transporter (HISCAT1)
   l-histidine [cytosol] <-> l-histidine [extracellular space]
   Genes: Slc7a5 and Slc3a2

355. L-histidine transport in via sodium symport (HISt4)
   sodium [extracellular space] + l-histidine [extracellular space] -> l-histidine [cytosol] + sodium [cytosol]
   Genes: Slc38a1 or Slc38a2 or Slc38a4

356. L-histidine transport via diffusion and Transport of L-Histidine by y+ transporter (HISCAT1) (HIStiDF)
   l-histidine [extracellular space] <-> l-histidine [cytosol]
   Genes: Slc7a5 and Slc3a2

357. Y+LAT2 Utilized transport (r1665)
   l-histidine [cytosol] + l-lysinium(1+) [extracellular space] <-> l-lysinium(1+) [cytosol] + l-histidine [extracellular space]
   Genes: Slc7a6 and Slc3a2

358. Y+LAT2 Utilized transport (r1670)
   ornithine [extracellular space] + l-histidine [cytosol] <-> ornithine [cytosol] + l-histidine [extracellular space]
   Genes: Slc7a6 and Slc3a2

359. Amino Acid-Polyamine-Organocation (APC) TCDB:2.A.3.8.15 (r2040)
   glycine [cytosol] + l-histidine [extracellular space] -> l-histidine [cytosol] + glycine [extracellular space]
   Genes: (Slc7a6 or Slc7a9) and Slc3a2

360. glycine transport via sodium symport (GLYt4)
   glycine [extracellular space] + sodium [extracellular space] -> glycine [cytosol] + sodium [cytosol]
   Genes: Slc38a1 or Slc38a2 or Slc38a4

361. Amino Acid-Polyamine-Organocation (APC) TCDB:2.A.3.8.1 (r1546)
   l-methionine [cytosol] + glycine [extracellular space] <-> glycine [cytosol] + l-methionine [extracellular space]
   Genes: Slc7a5

362. Amino Acid-Polyamine-Organocation (APC) TCDB:2.A.3.8.1 (r1547)
   l-tryptophan [cytosol] + glycine [extracellular space] <-> glycine [cytosol] + l-tryptophan [extracellular space]
   Genes: Slc7a5

363. Amino Acid-Polyamine-Organocation (APC) TCDB:2.A.3.8.1 (r1549)
   l-tyrosine [cytosol] + glycine [extracellular space] <-> glycine [cytosol] + l-tyrosine [extracellular space]
   Genes: Slc7a5

364. Amino Acid-Polyamine-Organocation (APC) TCDB:2.A.3.8.1 (r1551)
   l-leucine [cytosol] + glycine [extracellular space] <-> glycine [cytosol] + l-leucine [extracellular space]
   Genes: Slc7a5

365. Amino Acid-Polyamine-Organocation (APC) TCDB:2.A.3.8.1 (r1552)
   l-proline [cytosol] + glycine [extracellular space] <-> glycine [cytosol] + l-proline [extracellular space]
   Genes: Slc7a5

366. Amino Acid-Polyamine-Organocation (APC) TCDB:2.A.3.8.1 (r1554)
   l-valine [cytosol] + glycine [extracellular space] <-> glycine [cytosol] + l-valine [extracellular space]
   Genes: Slc7a5

367. Amino Acid-Polyamine-Organocation (APC) TCDB:2.A.3.8.1 (r1557)
   l-isoleucine [cytosol] + glycine [extracellular space] <-> glycine [cytosol] + l-isoleucine [extracellular space]
   Genes: Slc7a5

368. Y+LAT2 Utilized transport (r1702)
   glycine [cytosol] + sodium [extracellular space] + l-glutamine [extracellular space] -> l-glutamine [cytosol] + glycine [extracellular space] + sodium [cytosol]
   Genes: Slc7a6 and Slc3a2

369. L-serine/L-glutamine Na-dependent exchange (Ser-L in) (SERGLNNaEx)
   l-glutamine [cytosol] + sodium [extracellular space] + l-serine [extracellular space] -> l-serine [cytosol] + sodium [cytosol] + l-glutamine [extracellular space]
   Genes: Slc1a5

370. L-serine/L-glutamine Na-dependent exchange (Gln-L in) (GLNSERNaEx)
   l-serine [cytosol] + sodium [extracellular space] + l-glutamine [extracellular space] -> l-glutamine [cytosol] + sodium [cytosol] + l-serine [extracellular space]
   Genes: Slc1a5

371. L-threonine/L-glutamine Na-dependent exchange (Thr-L in) (THRGLNNaEx)
   l-glutamine [cytosol] + sodium [extracellular space] + l-threonine [extracellular space] -> l-threonine [cytosol] + sodium [cytosol] + l-glutamine [extracellular space]
   Genes: Slc1a5

372. L-glutamine transport via sodium symport (GLNt4)
   sodium [extracellular space] + l-glutamine [extracellular space] -> l-glutamine [cytosol] + sodium [cytosol]
   Genes: Slc38a1 or Slc38a2 or Slc38a4

373. Amino Acid-Polyamine-Organocation (APC) TCDB:2.A.3.8.1 (r1573)
   l-methionine [cytosol] + l-glutamine [extracellular space] <-> l-glutamine [cytosol] + l-methionine [extracellular space]
   Genes: Slc7a5

374. Amino Acid-Polyamine-Organocation (APC) TCDB:2.A.3.8.1 (r1574)
   l-tryptophan [cytosol] + l-glutamine [extracellular space] <-> l-glutamine [cytosol] + l-tryptophan [extracellular space]
   Genes: Slc7a5

375. Amino Acid-Polyamine-Organocation (APC) TCDB:2.A.3.8.1 (r1576)
   l-tyrosine [cytosol] + l-glutamine [extracellular space] <-> l-glutamine [cytosol] + l-tyrosine [extracellular space]
   Genes: Slc7a5

376. Amino Acid-Polyamine-Organocation (APC) TCDB:2.A.3.8.1 (r1578)
   l-leucine [cytosol] + l-glutamine [extracellular space] <-> l-glutamine [cytosol] + l-leucine [extracellular space]
   Genes: Slc7a5

377. Amino Acid-Polyamine-Organocation (APC) TCDB:2.A.3.8.1 (r1579)
   l-proline [cytosol] + l-glutamine [extracellular space] <-> l-glutamine [cytosol] + l-proline [extracellular space]
   Genes: Slc7a5

378. Amino Acid-Polyamine-Organocation (APC) TCDB:2.A.3.8.1 (r1581)
   l-valine [cytosol] + l-glutamine [extracellular space] <-> l-glutamine [cytosol] + l-valine [extracellular space]
   Genes: Slc7a5

379. Amino Acid-Polyamine-Organocation (APC) TCDB:2.A.3.8.1 (r1583)
   l-homoserine [cytosol] + l-glutamine [extracellular space] <-> l-glutamine [cytosol] + l-homoserine [extracellular space]
   Genes: Slc7a5

380. Amino Acid-Polyamine-Organocation (APC) TCDB:2.A.3.8.1 (r1584)
   l-isoleucine [cytosol] + l-glutamine [extracellular space] <-> l-glutamine [cytosol] + l-isoleucine [extracellular space]
   Genes: Slc7a5

381. Y+LAT2 Utilized transport (r1673)
   l-glutamine [cytosol] + glycine [extracellular space] + sodium [extracellular space] -> glycine [cytosol] + sodium [cytosol] + l-glutamine [extracellular space]
   Genes: Slc7a6 and Slc3a2

382. L-threonine/L-glutamine Na-dependent exchange (Gln-L in) (GLNTHRNaEx)
   l-threonine [cytosol] + sodium [extracellular space] + l-glutamine [extracellular space] -> l-glutamine [cytosol] + sodium [cytosol] + l-threonine [extracellular space]
   Genes: Slc1a5

383. Y+LAT2 Utilized transport (r1734)
   l-glutamine [cytosol] + sodium [extracellular space] + l-methionine [extracellular space] -> l-methionine [cytosol] + sodium [cytosol] + l-glutamine [extracellular space]
   Genes: Slc7a6 and Slc3a2

384. Y+LAT2 Utilized transport (r1705)
   l-methionine [cytosol] + sodium [extracellular space] + l-glutamine [extracellular space] -> l-glutamine [cytosol] + sodium [cytosol] + l-methionine [extracellular space]
   Genes: Slc7a6 and Slc3a2

385. Y+LAT2 Utilized transport (r1749)
   l-glutamine [cytosol] + sodium [extracellular space] + l-tryptophan [extracellular space] -> l-tryptophan [cytosol] + sodium [cytosol] + l-glutamine [extracellular space]
   Genes: Slc7a6 and Slc3a2

386. Y+LAT2 Utilized transport (r1706)
   l-tryptophan [cytosol] + sodium [extracellular space] + l-glutamine [extracellular space] -> l-glutamine [cytosol] + sodium [cytosol] + l-tryptophan [extracellular space]
   Genes: Slc7a6 and Slc3a2

387. Y+LAT2 Utilized transport (r1764)
   l-glutamine [cytosol] + sodium [extracellular space] + l-phenylalanine [extracellular space] -> l-phenylalanine [cytosol] + sodium [cytosol] + l-glutamine [extracellular space]
   Genes: Slc7a6 and Slc3a2

388. Y+LAT2 Utilized transport (r1707)
   l-phenylalanine [cytosol] + sodium [extracellular space] + l-glutamine [extracellular space] -> l-glutamine [cytosol] + sodium [cytosol] + l-phenylalanine [extracellular space]
   Genes: Slc7a6 and Slc3a2

389. Y+LAT2 Utilized transport (r1779)
   l-glutamine [cytosol] + sodium [extracellular space] + l-tyrosine [extracellular space] -> l-tyrosine [cytosol] + sodium [cytosol] + l-glutamine [extracellular space]
   Genes: Slc7a6 and Slc3a2

390. Y+LAT2 Utilized transport (r1708)
   l-tyrosine [cytosol] + sodium [extracellular space] + l-glutamine [extracellular space] -> l-glutamine [cytosol] + sodium [cytosol] + l-tyrosine [extracellular space]
   Genes: Slc7a6 and Slc3a2

391. Y+LAT2 Utilized transport (r1809)
   l-glutamine [cytosol] + l-leucine [extracellular space] + sodium [extracellular space] -> l-leucine [cytosol] + sodium [cytosol] + l-glutamine [extracellular space]
   Genes: Slc7a6 and Slc3a2

392. Y+LAT2 Utilized transport (r1710)
   l-leucine [cytosol] + sodium [extracellular space] + l-glutamine [extracellular space] -> l-glutamine [cytosol] + l-leucine [extracellular space] + sodium [cytosol]
   Genes: Slc7a6 and Slc3a2

393. Y+LAT2 Utilized transport (r1824)
   l-glutamine [cytosol] + sodium [extracellular space] + l-proline [extracellular space] -> l-proline [cytosol] + sodium [cytosol] + l-glutamine [extracellular space]
   Genes: Slc7a6 and Slc3a2

394. Y+LAT2 Utilized transport (r1711)
   l-proline [cytosol] + sodium [extracellular space] + l-glutamine [extracellular space] -> l-glutamine [cytosol] + sodium [cytosol] + l-proline [extracellular space]
   Genes: Slc7a6 and Slc3a2

395. Y+LAT2 Utilized transport (r1854)
   l-glutamine [cytosol] + sodium [extracellular space] + l-valine [extracellular space] -> l-valine [cytosol] + sodium [cytosol] + l-glutamine [extracellular space]
   Genes: Slc7a6 and Slc3a2

396. Y+LAT2 Utilized transport (r1713)
   l-valine [cytosol] + sodium [extracellular space] + l-glutamine [extracellular space] -> l-glutamine [cytosol] + sodium [cytosol] + l-valine [extracellular space]
   Genes: Slc7a6 and Slc3a2

397. Y+LAT2 Utilized transport (r1884)
   l-glutamine [cytosol] + sodium [extracellular space] + l-homoserine [extracellular space] -> l-homoserine [cytosol] + sodium [cytosol] + l-glutamine [extracellular space]
   Genes: Slc7a6 and Slc3a2

398. Y+LAT2 Utilized transport (r1715)
   l-homoserine [cytosol] + sodium [extracellular space] + l-glutamine [extracellular space] -> l-glutamine [cytosol] + sodium [cytosol] + l-homoserine [extracellular space]
   Genes: Slc7a6 and Slc3a2

399. Y+LAT2 Utilized transport (r1899)
   l-glutamine [cytosol] + sodium [extracellular space] + l-isoleucine [extracellular space] -> l-isoleucine [cytosol] + sodium [cytosol] + l-glutamine [extracellular space]
   Genes: Slc7a6 and Slc3a2

400. Y+LAT2 Utilized transport (r1716)
   l-isoleucine [cytosol] + sodium [extracellular space] + l-glutamine [extracellular space] -> l-glutamine [cytosol] + sodium [cytosol] + l-isoleucine [extracellular space]
   Genes: Slc7a6 and Slc3a2

401. Amino Acid-Polyamine-Organocation (APC) TCDB:2.A.3.8.15 (r1994)
   l-glutamine [cytosol] + l-lysinium(1+) [extracellular space] -> l-lysinium(1+) [cytosol] + l-glutamine [extracellular space]
   Genes: (Slc7a6 or Slc7a9) and Slc3a2

402. Y+LAT2 Utilized transport (r1922)
   l-lysinium(1+) [cytosol] + sodium [extracellular space] + l-glutamine [extracellular space] -> l-glutamine [cytosol] + sodium [cytosol] + l-lysinium(1+) [extracellular space]
   Genes: Slc7a6 and Slc3a2

403. Amino Acid-Polyamine-Organocation (APC) TCDB:2.A.3.8.15 (r2026)
   l-glutamine [cytosol] + ornithine [extracellular space] -> ornithine [cytosol] + l-glutamine [extracellular space]
   Genes: (Slc7a6 or Slc7a9) and Slc3a2

404. Y+LAT2 Utilized transport (r1924)
   ornithine [cytosol] + sodium [extracellular space] + l-glutamine [extracellular space] -> l-glutamine [cytosol] + ornithine [extracellular space] + sodium [cytosol]
   Genes: Slc7a6 and Slc3a2

405. Amino Acid-Polyamine-Organocation (APC) TCDB:2.A.3.8.15 (r2042)
   l-glutamine [cytosol] + l-histidine [extracellular space] -> l-histidine [cytosol] + l-glutamine [extracellular space]
   Genes: (Slc7a6 or Slc7a9) and Slc3a2

406. Y+LAT2 Utilized transport (r1925)
   l-histidine [cytosol] + sodium [extracellular space] + l-glutamine [extracellular space] -> l-glutamine [cytosol] + sodium [cytosol] + l-histidine [extracellular space]
   Genes: Slc7a6 and Slc3a2

407. Amino Acid-Polyamine-Organocation (APC) TCDB:2.A.3.8.15 (r2043)
   l-serine [cytosol] + l-histidine [extracellular space] -> l-histidine [cytosol] + l-serine [extracellular space]
   Genes: (Slc7a6 or Slc7a9) and Slc3a2

408. Y+LAT2 Utilized transport (r1915)
   l-histidine [cytosol] + glycine [extracellular space] + sodium [extracellular space] -> glycine [cytosol] + sodium [cytosol] + l-histidine [extracellular space]
   Genes: Slc7a6 and Slc3a2

409. Y+LAT2 Utilized transport (r1717)
   glycine [cytosol] + sodium [extracellular space] + l-serine [extracellular space] -> l-serine [cytosol] + glycine [extracellular space] + sodium [cytosol]
   Genes: Slc7a6 and Slc3a2

410. Y+LAT2 Utilized transport (r1674)
   l-serine [cytosol] + glycine [extracellular space] + sodium [extracellular space] -> glycine [cytosol] + sodium [cytosol] + l-serine [extracellular space]
   Genes: Slc7a6 and Slc3a2

411. Y+LAT2 Utilized transport (r1732)
   glycine [cytosol] + sodium [extracellular space] + l-methionine [extracellular space] -> l-methionine [cytosol] + glycine [extracellular space] + sodium [cytosol]
   Genes: Slc7a6 and Slc3a2

412. Y+LAT2 Utilized transport (r1675)
   l-methionine [cytosol] + glycine [extracellular space] + sodium [extracellular space] -> glycine [cytosol] + sodium [cytosol] + l-methionine [extracellular space]
   Genes: Slc7a6 and Slc3a2

413. Y+LAT2 Utilized transport (r1747)
   glycine [cytosol] + sodium [extracellular space] + l-tryptophan [extracellular space] -> l-tryptophan [cytosol] + glycine [extracellular space] + sodium [cytosol]
   Genes: Slc7a6 and Slc3a2

414. Y+LAT2 Utilized transport (r1676)
   l-tryptophan [cytosol] + glycine [extracellular space] + sodium [extracellular space] -> glycine [cytosol] + sodium [cytosol] + l-tryptophan [extracellular space]
   Genes: Slc7a6 and Slc3a2

415. Y+LAT2 Utilized transport (r1762)
   glycine [cytosol] + sodium [extracellular space] + l-phenylalanine [extracellular space] -> l-phenylalanine [cytosol] + glycine [extracellular space] + sodium [cytosol]
   Genes: Slc7a6 and Slc3a2

416. Y+LAT2 Utilized transport (r1677)
   l-phenylalanine [cytosol] + glycine [extracellular space] + sodium [extracellular space] -> glycine [cytosol] + sodium [cytosol] + l-phenylalanine [extracellular space]
   Genes: Slc7a6 and Slc3a2

417. Y+LAT2 Utilized transport (r1777)
   glycine [cytosol] + sodium [extracellular space] + l-tyrosine [extracellular space] -> l-tyrosine [cytosol] + glycine [extracellular space] + sodium [cytosol]
   Genes: Slc7a6 and Slc3a2

418. Y+LAT2 Utilized transport (r1678)
   l-tyrosine [cytosol] + glycine [extracellular space] + sodium [extracellular space] -> glycine [cytosol] + sodium [cytosol] + l-tyrosine [extracellular space]
   Genes: Slc7a6 and Slc3a2

419. Y+LAT2 Utilized transport (r1807)
   glycine [cytosol] + l-leucine [extracellular space] + sodium [extracellular space] -> l-leucine [cytosol] + glycine [extracellular space] + sodium [cytosol]
   Genes: Slc7a6 and Slc3a2

420. Y+LAT2 Utilized transport (r1680)
   l-leucine [cytosol] + glycine [extracellular space] + sodium [extracellular space] -> glycine [cytosol] + l-leucine [extracellular space] + sodium [cytosol]
   Genes: Slc7a6 and Slc3a2

421. Y+LAT2 Utilized transport (r1822)
   glycine [cytosol] + sodium [extracellular space] + l-proline [extracellular space] -> l-proline [cytosol] + glycine [extracellular space] + sodium [cytosol]
   Genes: Slc7a6 and Slc3a2

422. Y+LAT2 Utilized transport (r1681)
   l-proline [cytosol] + glycine [extracellular space] + sodium [extracellular space] -> glycine [cytosol] + sodium [cytosol] + l-proline [extracellular space]
   Genes: Slc7a6 and Slc3a2

423. Y+LAT2 Utilized transport (r1852)
   glycine [cytosol] + sodium [extracellular space] + l-valine [extracellular space] -> l-valine [cytosol] + glycine [extracellular space] + sodium [cytosol]
   Genes: Slc7a6 and Slc3a2

424. Y+LAT2 Utilized transport (r1683)
   l-valine [cytosol] + glycine [extracellular space] + sodium [extracellular space] -> glycine [cytosol] + sodium [cytosol] + l-valine [extracellular space]
   Genes: Slc7a6 and Slc3a2

425. Y+LAT2 Utilized transport (r1867)
   glycine [cytosol] + sodium [extracellular space] + l-threonine [extracellular space] -> l-threonine [cytosol] + glycine [extracellular space] + sodium [cytosol]
   Genes: Slc7a6 and Slc3a2

426. Y+LAT2 Utilized transport (r1684)
   l-threonine [cytosol] + glycine [extracellular space] + sodium [extracellular space] -> glycine [cytosol] + sodium [cytosol] + l-threonine [extracellular space]
   Genes: Slc7a6 and Slc3a2

427. Y+LAT2 Utilized transport (r1882)
   glycine [cytosol] + sodium [extracellular space] + l-homoserine [extracellular space] -> l-homoserine [cytosol] + glycine [extracellular space] + sodium [cytosol]
   Genes: Slc7a6 and Slc3a2

428. Y+LAT2 Utilized transport (r1685)
   l-homoserine [cytosol] + glycine [extracellular space] + sodium [extracellular space] -> glycine [cytosol] + sodium [cytosol] + l-homoserine [extracellular space]
   Genes: Slc7a6 and Slc3a2

429. Y+LAT2 Utilized transport (r1897)
   glycine [cytosol] + sodium [extracellular space] + l-isoleucine [extracellular space] -> l-isoleucine [cytosol] + glycine [extracellular space] + sodium [cytosol]
   Genes: Slc7a6 and Slc3a2

430. Y+LAT2 Utilized transport (r1686)
   l-isoleucine [cytosol] + glycine [extracellular space] + sodium [extracellular space] -> glycine [cytosol] + sodium [cytosol] + l-isoleucine [extracellular space]
   Genes: Slc7a6 and Slc3a2

431. Amino Acid-Polyamine-Organocation (APC) TCDB:2.A.3.8.15 (r1992)
   glycine [cytosol] + l-lysinium(1+) [extracellular space] -> l-lysinium(1+) [cytosol] + glycine [extracellular space]
   Genes: Slc7a6 and Slc3a2

432. Y+LAT2 Utilized transport (r1912)
   l-lysinium(1+) [cytosol] + glycine [extracellular space] + sodium [extracellular space] -> glycine [cytosol] + sodium [cytosol] + l-lysinium(1+) [extracellular space]
   Genes: Slc7a6 and Slc3a2

433. Amino Acid-Polyamine-Organocation (APC) TCDB:2.A.3.8.15 (r2024)
   ornithine [extracellular space] + glycine [cytosol] -> ornithine [cytosol] + glycine [extracellular space]
   Genes: (Slc7a6 or Slc7a9) and Slc3a2

434. Y+LAT2 Utilized transport (r1914)
   ornithine [cytosol] + glycine [extracellular space] + sodium [extracellular space] -> ornithine [extracellular space] + glycine [cytosol] + sodium [cytosol]
   Genes: Slc7a6 and Slc3a2

435. Amino Acid-Polyamine-Organocation (APC) TCDB:2.A.3.8.15 (r2027)
   ornithine [extracellular space] + l-serine [cytosol] -> ornithine [cytosol] + l-serine [extracellular space]
   Genes: (Slc7a6 or Slc7a9) and Slc3a2

436. Y+LAT2 Utilized transport (r1929)
   ornithine [cytosol] + sodium [extracellular space] + l-serine [extracellular space] -> ornithine [extracellular space] + l-serine [cytosol] + sodium [cytosol]
   Genes: Slc7a6 and Slc3a2

437. Amino Acid-Polyamine-Organocation (APC) TCDB:2.A.3.8.15 (r2028)
   ornithine [extracellular space] + l-methionine [cytosol] -> ornithine [cytosol] + l-methionine [extracellular space]
   Genes: (Slc7a6 or Slc7a9) and Slc3a2

438. L-methionine transport in via sodium symport (METt4)
   sodium [extracellular space] + l-methionine [extracellular space] -> l-methionine [cytosol] + sodium [cytosol]
   Genes: Slc38a1 or Slc38a2 or Slc38a4

439. Amino Acid-Polyamine-Organocation (APC) TCDB:2.A.3.8.1 (r1585)
   l-methionine [cytosol] + l-serine [extracellular space] <-> l-serine [cytosol] + l-methionine [extracellular space]
   Genes: Slc7a5

440. Amino Acid-Polyamine-Organocation (APC) TCDB:2.A.3.8.1 (r1597)
   l-tryptophan [cytosol] + l-methionine [extracellular space] <-> l-methionine [cytosol] + l-tryptophan [extracellular space]
   Genes: Slc7a5

441. Amino Acid-Polyamine-Organocation (APC) TCDB:2.A.3.8.1 (r1599)
   l-tyrosine [cytosol] + l-methionine [extracellular space] <-> l-methionine [cytosol] + l-tyrosine [extracellular space]
   Genes: Slc7a5

442. Amino Acid-Polyamine-Organocation (APC) TCDB:2.A.3.8.1 (r1602)
   l-proline [cytosol] + l-methionine [extracellular space] <-> l-methionine [cytosol] + l-proline [extracellular space]
   Genes: Slc7a5

443. Amino Acid-Polyamine-Organocation (APC) TCDB:2.A.3.8.1 (r1604)
   l-valine [cytosol] + l-methionine [extracellular space] <-> l-methionine [cytosol] + l-valine [extracellular space]
   Genes: Slc7a5

444. Amino Acid-Polyamine-Organocation (APC) TCDB:2.A.3.8.1 (r1605)
   l-threonine [cytosol] + l-methionine [extracellular space] <-> l-methionine [cytosol] + l-threonine [extracellular space]
   Genes: Slc7a5

445. Amino Acid-Polyamine-Organocation (APC) TCDB:2.A.3.8.1 (r1606)
   l-homoserine [cytosol] + l-methionine [extracellular space] <-> l-methionine [cytosol] + l-homoserine [extracellular space]
   Genes: Slc7a5

446. Amino Acid-Polyamine-Organocation (APC) TCDB:2.A.3.8.1 (r1595)
   l-homoserine [cytosol] + l-serine [extracellular space] <-> l-serine [cytosol] + l-homoserine [extracellular space]
   Genes: Slc7a5

447. Amino Acid-Polyamine-Organocation (APC) TCDB:2.A.3.8.1 (r1616)
   l-homoserine [cytosol] + l-tryptophan [extracellular space] <-> l-tryptophan [cytosol] + l-homoserine [extracellular space]
   Genes: Slc7a5

448. Amino Acid-Polyamine-Organocation (APC) TCDB:2.A.3.8.1 (r1625)
   l-homoserine [cytosol] + l-phenylalanine [extracellular space] <-> l-phenylalanine [cytosol] + l-homoserine [extracellular space]
   Genes: Slc7a5

449. Amino Acid-Polyamine-Organocation (APC) TCDB:2.A.3.8.1 (r1633)
   l-homoserine [cytosol] + l-tyrosine [extracellular space] <-> l-tyrosine [cytosol] + l-homoserine [extracellular space]
   Genes: Slc7a5

450. Amino Acid-Polyamine-Organocation (APC) TCDB:2.A.3.8.1 (r1646)
   l-homoserine [cytosol] + l-leucine [extracellular space] <-> l-leucine [cytosol] + l-homoserine [extracellular space]
   Genes: Slc7a5 and Slc3a2

451. Amino Acid-Polyamine-Organocation (APC) TCDB:2.A.3.8.1 (r1651)
   l-homoserine [cytosol] + l-proline [extracellular space] <-> l-proline [cytosol] + l-homoserine [extracellular space]
   Genes: Slc7a5 and Slc3a2

452. Amino Acid-Polyamine-Organocation (APC) TCDB:2.A.3.8.1 (r1658)
   l-homoserine [cytosol] + l-valine [extracellular space] <-> l-valine [cytosol] + l-homoserine [extracellular space]
   Genes: Slc7a5 and Slc3a2

453. Amino Acid-Polyamine-Organocation (APC) TCDB:2.A.3.8.1 (r1660)
   l-homoserine [cytosol] + l-threonine [extracellular space] <-> l-threonine [cytosol] + l-homoserine [extracellular space]
   Genes: Slc7a5 and Slc3a2

454. Amino Acid-Polyamine-Organocation (APC) TCDB:2.A.3.8.1 (r1662)
   l-isoleucine [cytosol] + l-homoserine [extracellular space] <-> l-homoserine [cytosol] + l-isoleucine [extracellular space]
   Genes: Slc7a5 and Slc3a2

455. Y+LAT2 Utilized transport (r1730)
   l-homoserine [cytosol] + sodium [extracellular space] + l-serine [extracellular space] -> l-serine [cytosol] + sodium [cytosol] + l-homoserine [extracellular space]
   Genes: Slc7a6 and Slc3a2